Pyruvate metabolism in Helicobacter pylori PeCan4
Subsystem of 765963.4 (emmamglass/PATHGENN), a genome-scale metabolic model of Helicobacter pylori PeCan4. It holds 6 reactions and 8 genes.
The model file names no subsystems; reactions are grouped by the subsystem or pathway that their identifiers have in BiGG, VMH, KEGG or MetaCyc, so a group may be only a fragment of its pathway.
Gene identifiers with a prefix, such as kol:Kole_0583, appear to be sequence matches in KEGG and can belong to other species.

reaction | equation | compartment | EC | gene rule | PMID
Acylphosphatase | Acetylphosphate + H2O -> Acetate + Phosphate + H+ | cytosol | 3.6.1.7 | kol:Kole_0583 | -
ATP:acetate adenylyltransferase | ATP + Acetate -> Acetyl adenylate + PPi | cytosol | 6.2.1.1 | lok:Loa_02491 or hpc:HPPC_02025 | -
Acetyl Adenylate:Coa Acetyltransferase | CoA + Acetyl adenylate <-> AMP + Acetyl-CoA + H+ | cytosol | 6.2.1.1 | lok:Loa_02491 or hpc:HPPC_02025 | -
Glyoxalase Ii | (R)-S-Lactoylglutathione + H2O <-> D-Lactate + GSH + H+ | cytosol | 3.1.2.6 | roc:HF520_14930 or hpc:HPPC_04100 or crs:FQB35_10115 | -
ATP:pyruvate, water phosphotransferase | H2O + ATP + Pyruvate -> Phosphate + AMP + Phosphoenolpyruvate + 3 H+ | cytosol | 2.7.9.2 | hpc:HPPC_00610 | -
(S)-Malate:(acceptor) oxidoreductase | FAD + L-Malate <-> Oxaloacetate + FADH2 | cytosol | 1.1.5.4 | hpc:HPPC_00435 | -